One subsystem of Path2Models BMID000000140378, a genome-scale metabolic model of Rhizobium leguminosarum bv. trifolii (strain WSM2304): 13 reactions and 34 genes.
The model assigns no subsystems; reactions are grouped by the KEGG pathway of their KEGG reaction, so a group may be only a fragment of its pathway. Arrows are two-way because the pipeline did not curate directions.

reaction | equation | compartment | EC | gene rule | PMID
UDP-6-sulfo-6-deoxyglucose sulfohydrolase | H2O + UDP-alpha-D-6-sulfoquinovose <=> UDP-D-glucose(2-) + HSO(3)(-) | intracellular | 3.13.1.1 | Rleg2_3206 | -
ATP:glycerone phosphotransferase | H(+) + ADP + glycerone phosphate <=> ATP + glycerone | intracellular | 2.7.1.29 | Rleg2_2167 or Rleg2_4660 or Rleg2_4661 or MetaCyc_GJB3_4727_MONOMER or MetaCyc_GJB3_2198_MONOMER or MetaCyc_GJB3_4726_MONOMER | -
glycerol:NAD+ 2-oxidoreductase | H(+) + NADH(2-) + glycerone <=> NAD(+) + alditol | intracellular | 1.1.1.1, 1.1.1.14, 1.1.1.287, 1.1.1.6, 1.1.99.22 | - | -
ATP:glycerol 3-phosphotransferase | H(+) + sn-glycerol 3-phosphate(2-) + ADP <=> ATP + alditol | intracellular | 2.7.1.30 | Rleg2_2031 or Rleg2_2859 or Rleg2_6463 or MetaCyc_GJB3_6531_MONOMER or MetaCyc_GJB3_2895_MONOMER | -
sn-glycerol-3-phosphate phosphohydrolase | H2O + sn-glycerol 3-phosphate(2-) <=> alditol + phosphate | intracellular | 3.1.3.21 | Rleg2_2031 or Rleg2_2859 or Rleg2_6463 | -
1-acylglycerol acylhydrolase | H2O + a monoacylglycerol <=> H(+) + fatty acid anion + alditol | intracellular | 3.1.1.23, 3.1.1.79 | - | -
triacylglycerol acylhydrolase | H2O + a triacylglycerol <=> H(+) + 1,2-diacyl-sn-glycerol + fatty acid anion | intracellular | 3.1.1.3, 3.1.1.34, 3.1.1.79 | MetaCyc_GJB3_331_MONOMER | -
ATP:1,2-diacylglycerol 3-phosphotransferase | H(+) + a 1,2-diacylglycerol-3-phosphate + ADP <=> ATP + 1,2-diacyl-sn-glycerol | intracellular | 2.7.1.107 | Rleg2_2080 or MetaCyc_GJB3_959_MONOMER or MetaCyc_GJB3_2111_MONOMER | -
1,2-diacyl-sn-glycerol 3-phosphate phosphohydrolase | 1,2-diacyl-sn-glycerol + phosphate <=> a 1,2-diacylglycerol-3-phosphate + H2O | intracellular | 3.1.3.4, 3.1.3.81 | Rleg2_2080 | -
acyl-CoA:1-acyl-sn-glycerol-3-phosphate 2-O-acyltransferase | a 1,2-diacylglycerol-3-phosphate + CoA <=> 1-acyl-sn-glycerol 3-phosphate + acyl-CoA | intracellular | 2.3.1.51 | Rleg2_0020 or Rleg2_3575 or MetaCyc_GJB3_3628_MONOMER | -
acyl-CoA:sn-glycerol-3-phosphate 1-O-acyltransferase | CoA + 1-acyl-sn-glycerol 3-phosphate <=> acyl-CoA + sn-glycerol 3-phosphate(2-) | intracellular | 2.3.1.15 | Rleg2_1196 or Rleg2_1297 or Rleg2_1778 or MetaCyc_GJB3_1207_MONOMER or MetaCyc_GJB3_1312_MONOMER | -
D-Glyceraldehyde:NAD+ oxidoreductase | H2O + D-glyceraldehyde + NAD(+) <=> 2 H(+) + NADH(2-) + D-glycerate | intracellular | 1.2.1.3 | Rleg2_2910 or Rleg2_3506 or Rleg2_3784 or Rleg2_4997 or Rleg2_5299 or Rleg2_5505 or Rleg2_5587 | -
Digalactosyl-diacylglycerol galactohydrolase | 3-[alpha-D-galactosyl-(1->6)-beta-D-galactosyl]-1,2-diacyl-sn-glycerol + H2O <=> D-galactopyranose + 1,2-diacyl-3-beta-D-galactosyl-sn-glycerol | intracellular | 3.2.1.22 | Rleg2_4755 or Rleg2_5903 or Rleg2_5908 | -

Subsystem: Glycerolipid metabolism